Pyrimidine catabolism in Enterococcus faecalis D173
Subsystem of AGORA2 Enterococcus faecalis D173, a genome-scale metabolic model of Enterococcus faecalis D173, version 2.01. It holds 16 reactions and 12 genes.

reaction | equation | compartment | EC | gene rule | PMID
CSND: Cytosine Deaminase | cytosine + H2O + H+ -> Ammonium + uracil | cytosol | 3.5.4.1 | WOS_RS08310 or WOS_RS05415 or WOS_RS05460 or WOS_RS08315 | -
PYNP2r: Pyrimidine-Nucleoside Phosphorylase (Uracil) | phosphate + Uridine <-> alpha-D-Ribose 1-phosphate + uracil | cytosol | 2.4.2.2, 2.4.2.3 | WOS_RS04620 | -
PYNP1r: pyrimidine nucleoside phosphorylase cytosine | cytosine + alpha-D-Ribose 1-phosphate <-> Cytidine + phosphate | cytosol | 2.4.2.2 | WOS_RS04620 | -
CYTD: Cytidine Deaminase | Cytidine + H2O + H+ -> Ammonium + Uridine | cytosol | 3.5.4.5 | WOS_RS04630 | -
DCMPDA: DCMP Deaminase | dCMP + H2O + H+ <-> dUMP + Ammonium | cytosol | 3.5.4.12 | WOS_RS13820 | -
NTD1: 5-Nucleotidase (dUMP) | dUMP + H2O -> Deoxyuridine + phosphate | cytosol | 3.1.3.5, 3.1.3.89 | WOS_RS04295 | -
DHORDnad: NAD dependent dihydoorotic acid dehydrogenase | (S)-dihydroorotate + NAD+ -> H+ + NADH + Orotate | cytosol | - | 1169310.3.1576_11.peg or 1169310.3.1577_10.peg | -
DHPM1: Dihydropyrimidinase (5, 6-Dihydrouracil) | 5,6-dihydrouracil + H2O -> N-carbamoyl-beta-alaninate + H+ | cytosol | 3.5.2.2 | WOS_RS14255 | -
DHPM2: Dihydropyrimidinase (Dihydrothymine) | 5,6-dihydrothymine + H2O -> 3-Ureidoisobutyrate + H+ | cytosol | 3.5.2.2 | WOS_RS14255 | -
DUTPDP: DUTP Diphosphatase | dUTP + H2O -> dUMP + H+ + Diphosphate | cytosol | 3.6.1.-, 3.6.1.23, 3.6.1.9 | WOS_RS04205 | -
MCSNAH1r: 5-Methylcytosine aminohydrolase | 5-Methylcytosine + H2O + H+ -> Ammonium + Thymine | cytosol | 3.5.4.1 | WOS_RS05415 or WOS_RS08310 or WOS_RS05460 or WOS_RS08315 | -
NTD2: 5-Nucleotidase (UMP) | H2O + UMP -> phosphate + Uridine | cytosol | 3.1.3.5 | WOS_RS04295 | -
NTD3: 5-Nucleotidase (dCMP) | dCMP + H2O -> Deoxycytidine + phosphate | cytosol | 3.1.3.5, 3.1.3.89 | WOS_RS04295 | -
DCYTD: Deoxycytidine Deaminase | Deoxycytidine + H2O + H+ -> Deoxyuridine + Ammonium | cytosol | 3.5.4.5 | WOS_RS04630 | -
NTD4: 5-Nucleotidase (CMP) | CMP + H2O -> Cytidine + phosphate | cytosol | 3.1.3.5, 3.1.3.91 | WOS_RS04295 | -
NTD5: 5-Nucleotidase (dTMP) | dTMP + H2O -> phosphate + Thymidine | cytosol | 3.1.3.35, 3.1.3.5, 3.1.3.89 | WOS_RS04295 | -

Genes: WOS_RS08310, WOS_RS05415, WOS_RS05460, WOS_RS08315, WOS_RS04630, WOS_RS13820, 1169310.3.1576_11.peg, 1169310.3.1577_10.peg, WOS_RS14255, WOS_RS04205, WOS_RS04295, WOS_RS04620